Xylene degradation in Listeria monocytogenes serotype 4b str. 02-1289
Subsystem of 1196172.3 (emmamglass/PATHGENN), a genome-scale metabolic model of Listeria monocytogenes serotype 4b str. 02-1289. It holds 4 reactions and 3 genes.
The model file names no subsystems; reactions are grouped by the subsystem or pathway that their identifiers have in BiGG, VMH, KEGG or MetaCyc, so a group may be only a fragment of its pathway.
Gene identifiers with a prefix, such as lmf:LMOf2365_2536, appear to be sequence matches in KEGG and can belong to other species.

1. 2-Hydroxy-5-Methyl-Cis,Cis-Muconate 2-Oxo-5-Methyl-Cis-Muconate Isomerase, EC 5.3.2.-
   2-Hydroxy-5-methyl-cis,cis-muconate <-> 2-Oxo-5-methyl-cis-muconate  (cytosol)
   Genes: lmf:LMOf2365_2536

2. 4-Methylcatechol:oxygen 2,3-oxidoreductase(decyclizing), EC 1.13.11.2
   4-Methylcatechol + O2 -> 2-Hydroxy-5-methyl-cis,cis-muconic semialdehyde + H+  (cytosol)
   Genes: lmf:LMOf2365_0677

3. 3-Methylcatechol:oxygen 2,3-oxidoreductase(decyclizing), EC 1.13.11.2
   3-Methylcatechol + O2 -> 2-Hydroxy-6-oxo-hept-2,4-dienoate + H+  (cytosol)
   Genes: lmf:LMOf2365_0677

4. Propanal:Nad+ Oxidoreductase (Coa-Acylating), EC 1.2.1.-, 1.2.1.87
   NAD + CoA + Propanal <-> NADH + H+ + Propionyl-CoA  (cytosol)
   Genes: lmf:LMOf2365_1173

Genes: lmf:LMOf2365_2536, lmf:LMOf2365_0677, lmf:LMOf2365_1173